Sulfur relay system - Clostridium beijerinckii ATCC 35702
KEGG pathway cbz04122
Organism: Clostridium beijerinckii ATCC 35702 (Prokaryotes > Bacteria > Clostridia > Clostridium)
The steps and any description are KEGG's general ones. This genome's genes are matched to them by orthology.
Class: Genetic Information Processing > Folding, sorting and degradation

Ubiquitin and ubiquitin-like proteins (Ubls) are signalling messengers that control many cellular functions, such as cell proliferation, apoptosis, and DNA repair. It is suggested that Ub-protein modification evolved from prokaryotic sulfurtransfer systems. Molybdenum cofactor (Moco) and thiamin are sulfur-containing cofactors whose biosynthesis includes a key sulfur transfer step that uses unique sulfur carrier proteins, MoaD and ThiS. Ubiquitin, MoaD, and ThiS are all structurally related proteins whose C-termini are activated through adenylation by homologous E1-like enzymes. s2T biosynthesis may share similar chemistry with Moco and thiamin synthesis. In Saccharomyces cerevisiae, Urm1 and Uba4 function as part of a ubl protein conjugation system, though they have sequence homology to bacterial sulfur-transfer enzymes and the ability to function in sulfur transfer.

Genes:
  Cbs_1098: aminotransferase, class V [K04487; EC 2.8.1.7]
  Cbs_1312: aminotransferase, class V [K04487; EC 2.8.1.7]
  mnmA (Cbs_1100): tRNA-specific 2-thiouridylase MnmA [K00566; EC 2.8.1.13]
  Cbs_1989: molybdenum cofactor biosynthesis protein
  Cbs_3793: molybdenum cofactor biosynthesis protein
  moaC (Cbs_1990): molybdenum cofactor biosynthesis protein MoaC [K03637; EC 4.6.1.17]
  Cbs_3792: molybdenum cofactor biosynthesis protein [K03637; EC 4.6.1.17]
